D-Arginine and D-ornithine metabolism in Eubacterium sulci ATCC 35585
Subsystem of 888727.210 (emmamglass/PATHGENN), a genome-scale metabolic model of Eubacterium sulci ATCC 35585. It holds 4 reactions and 4 genes.
The model file names no subsystems; reactions are grouped by the subsystem or pathway that their identifiers have in BiGG, VMH, KEGG or MetaCyc, so a group may be only a fragment of its pathway.
Identifiers like euu:ADJ67_00795 are KEGG genes, often of other species, which seem to stand in for this genome's matching genes.

1. Ornithine Racemase (rxn00472_c), EC 5.1.1.10, 5.1.1.12, 5.1.1.9
   Ornithine <=> D-Ornithine  (cytosol)
   Genes: euu:ADJ67_00795

2. D-Ornithine 4,5-aminomutase (rxn01780_c), EC 5.4.3.5
   D-Ornithine <=> 2,4-Diaminopentanoate  (cytosol)
   Genes: euu:ADJ67_00780 or euu:ADJ67_00785

3. D-Threo-2,4-Diaminopentanoate:Nadp+ Oxidoreductase(Deaminating) (rxn02931_c), EC 1.4.1.12
   H2O + NADP + 2,4-Diaminopentanoate <=> 2-Amino-4-oxopentanoate + NADPH + NH3 + H+  (cytosol)
   Genes: euu:ADJ67_00765

4. D-threo-2,4-diaminopentanoate:NAD+ oxidoreductase (deaminating) (rxn02930_c), EC 1.4.1.12
   H2O + NAD + 2,4-Diaminopentanoate <=> NADH + NH3 + H+ + 2-Amino-4-oxopentanoate  (cytosol)
   Genes: euu:ADJ67_00765